salvagepathwaysofpurinenucleosidesII(plant) in an organism or community that the file does not name
Subsystem of PlantCoreMetabolism v1.3.0 (cropsinsilico/ODE_FBA_Photosynthesis2021), a genome-scale metabolic model of an organism or community that the file does not name. It holds 3 reactions and 6 genes.

1. AMP-DEAMINASE-RXN:NIL, EC 3.5.4.6
   H2O + 0.7 H+ + AMP -> 0.3 IMP + NH3 + 0.7 aIMP  (cytoplasm)
   Genes: Glyma.13G071000 or Glyma.13G071100 or Glyma.12G142700

2. IMP-DEHYDROG-RXN:NIL, EC 1.1.1.205
   0.3 IMP + NAD + 0.7 aIMP + H2O -> 0.93 XANTHOSINE-5-PHOSPHATE + NADH + 0.07 aXANTHOSINE-5-PHOSPHATE + 1.63 H+  (cytoplasm)
   Genes: Glyma.15G263100

3. ADENOSINE-KINASE-RXN:Adenosine kinase, EC 2.7.1.20
   0.35 aATP + Adenosine + 0.65 ATP -> AMP + 0.5 ADP + 0.5 aADP + 0.85 H+  (cytoplasm)
   Genes: Glyma.19G182400 or Glyma.U029400